Purine and Pyrimidine Biosynthesis in Escherichia coli K-12
Subsystem of Escherichia coli str. K-12 substr. MG1655 (brsynth/rpExtractSink), a genome-scale metabolic model of Escherichia coli K-12. It holds 6 reactions and 5 genes.
The model file names no subsystems; reactions are grouped by the subsystem or pathway that their identifiers have in BiGG, VMH, KEGG or MetaCyc, so a group may be only a fragment of its pathway.

1. R52A90450, EC 2.1.2.3
   (6S)-10-formyltetrahydrofolate + 5-amino-1-(5-phospho-D-ribosyl)imidazole-4-carboxamide ⇌ 5-formamido-1-(5-phospho-D-ribosyl)imidazole-4-carboxamide(2-) + (6S)-5,6,7,8-tetrahydrofolate  (cytoplasm)
   Genes: PUR9_ECOLI
   Rhea 22192, 22193; MetaNetX MNXR95639

2. R9C28EB77
   (S)-dihydroorotate + menaquinone-8 → menaquinol-8 + orotate  (cytoplasm)
   Genes: PYRD_ECOLI
   Rhea 29199, 29200; MetaNetX MNXR97421

3. R9EF82C92
   ubiquinone-8 + (S)-dihydroorotate → ubiquinol-8 + orotate  (cytoplasm)
   Genes: PYRD_ECOLI
   Rhea 28687, 28688; MetaNetX MNXR97418

4. RE5EFBA1E, EC 6.3.5.3
   H2O + ATP + L-glutamine + N(2)-formyl-N(1)-(5-phospho-D-ribosyl)glycinamide(2-) → H(+) + 2-formamido-N(1)-(5-O-phosphonato-D-ribosyl)acetamidine + ADP + L-glutamate + phosphate  (cytoplasm)
   Genes: PUR4_ECOLI
   Rhea 17129, 17130; MetaNetX MNXR138721

5. R993E833C, EC 6.3.3.1
   ATP + 2-formamido-N(1)-(5-O-phosphonato-D-ribosyl)acetamidine → H(+) + 5-amino-1-(5-phospho-D-ribosyl)imidazole + ADP + phosphate  (cytoplasm)
   Genes: PUR5_ECOLI
   Rhea 23032, 23033; MetaNetX MNXR138720

6. R7F53CFD2, EC 6.3.4.18
   5-amino-1-(5-phospho-D-ribosyl)imidazole + ATP + hydrogencarbonate → 2 H(+) + 5-carboxylatoamino-1-(5-O-phosphonato-D-ribosyl)imidazole(3-) + ADP + phosphate  (cytoplasm)
   Genes: PURK_ECOLI
   Rhea 19317, 19318; MetaNetX MNXR95644

Genes: PUR9_ECOLI, PURK_ECOLI, PUR5_ECOLI, PYRD_ECOLI, PUR4_ECOLI